One subsystem of Generated from BioCyc Pathway/Genome Database (bernardnguyen/RetSynth), a genome-scale metabolic model of an organism or community that the file does not name: 4 reactions and 4 genes.

reaction | equation | compartment | EC | gene rule | PMID
UDP-N-acetyl-2-amino-2-deoxy--D-glucuronate:NAD+ 3-oxidoreductase | UDP-N-acetyl-alpha-D-glucosaminouronate + NAD+ → UDP-2-acetamido-2-deoxy-alpha-D-ribo-hex-3-uluronate + NADH + H+ | CCO-CYTOSOL | 1.1.1.335 | PA3158 | -
UDP-2-acetamido-3-amino-2,3-dideoxy-alpha-D-glucuronate:2-oxoglutarate aminotransferase | UDP-2-acetamido-3-amino-2,3-dideoxy-alpha-D-glucuronate + 2-oxoglutarate ⇌ UDP-2-acetamido-2-deoxy-alpha-D-ribo-hex-3-uluronate + L-glutamate | CCO-CYTOSOL | 2.6.1.98 | PA3155 | -
acetyl-CoA:UDP-2-acetamido-3-amino-2,3-dideoxy-alpha-D-glucuronate 3-N-acetyltransferase | UDP-2-acetamido-3-amino-2,3-dideoxy-alpha-D-glucuronate + acetyl-CoA → UDP-2,3-diacetamido-2,3-dideoxy-alpha-D-glucuronate + CoA + H+ | CCO-CYTOSOL | 2.3.1.201 | PA3156 | -
5.1.3.23-RXN | UDP-2,3-diacetamido-2,3-dideoxy-alpha-D-glucuronate → UDP-2,3-diacetamido-2,3-dideoxy-alpha-D-mannuronate | CCO-CYTOSOL | 5.1.3.23 | PA3148 | -

Subsystem: PWY-7090, PWY-7332